One subsystem of AGORA 1.03 Clostridium cadaveris AGR2141, a genome-scale metabolic model of Clostridium cadaveris AGR2141: 9 reactions and 14 genes.

1. Alanine dehydrogenase (EC 1.4.1.1)
   L-alanine + H2O + NAD+ <-> H+ + NADH + Ammonium + pyruvate  (cytosol)
   Genes: g.208696.CDS.169 or g.208696.CDS.1454

2. Alanine Racemase, EC 5.1.1.1
   L-alanine <-> D-alanine  (cytosol)
   Genes: g.208696.CDS.104

3. D-alanine--D-alanine ligase (EC 6.3.2.4)
   2 D-alanine + ATP -> ADP + D-Alanyl-D-alanine + H+ + phosphate  (cytosol)
   Genes: unknown gene

4. N-Acetyl-L-Aspartate Amidohydrolase, EC 3.5.1.14, 3.5.1.15
   N-acetyl-L-aspartate(2-) + H2O -> acetate + L-aspartate(1-)  (cytosol)
   Genes: g.208696.CDS.2958

5. Asparagine Synthase (Glutamine-Hydrolysing), EC 6.3.5.4
   L-aspartate(1-) + ATP + L-glutamine + H2O -> AMP + L-asparagine + L-glutamate(1-) + H+ + Diphosphate  (cytosol)
   Genes: g.208696.CDS.25

6. L-Asparagine Amidohydrolase / Cyanoamino Acid Metabolism / Nitrogen Metabolism Ec:3.5.1.1 Ec:3.5.1.38
   L-asparagine + H2O -> L-aspartate(1-) + Ammonium  (cytosol)
   Genes: g.208696.CDS.1373 or g.208696.CDS.627

7. asparagine synthetase, EC 6.3.1.1, 6.3.5.4
   L-aspartate(1-) + ATP + Ammonium -> AMP + L-asparagine + H+ + Diphosphate  (cytosol)
   Genes: g.208696.CDS.791

8. L-aspartase, EC 4.3.1.1
   L-aspartate(1-) -> Fumarate + Ammonium  (cytosol)
   Genes: g.208696.CDS.2010

9. Aspartate Transaminase, EC 2.6.1.1
   2-Oxoglutarate + L-aspartate(1-) <-> L-glutamate(1-) + Oxaloacetate  (cytosol)
   Genes: g.208696.CDS.419 or g.208696.CDS.1633 or g.208696.CDS.1461 or g.208696.CDS.140 or g.208696.CDS.1474

Genes: g.208696.CDS.169, g.208696.CDS.1454, g.208696.CDS.104, g.208696.CDS.25, g.208696.CDS.791, g.208696.CDS.2010, g.208696.CDS.419, g.208696.CDS.1633, g.208696.CDS.1461, g.208696.CDS.140, g.208696.CDS.1474, g.208696.CDS.2958, g.208696.CDS.1373, g.208696.CDS.627

Subsystem: Alanine and aspartate metabolism